L.1528 (cdanielmachado/yeast_36_strains): Transport, Peroxisomal
Organism: Saccharomyces cerevisiae S288C
43 reactions and 4 genes.
The model file names no subsystems; reactions are grouped by the subsystem or pathway that their identifiers have in BiGG, VMH, KEGG or MetaCyc, so a group may be only a fragment of its pathway.

1. 3  4 hydroxyphenyl pyruvate peroxisomal transport via proton symport (34HPPt2p)
   3-(4-Hydroxyphenyl)pyruvate [cytosol] + H+ [cytosol] <-> 3-(4-Hydroxyphenyl)pyruvate [peroxisome/glyoxysome] + H+ [peroxisome/glyoxysome]

2. 4 hydroxy 2 oxoglutarate peroxisomal transport via diffusion (4H2OGLTtp)
   4 Hydroxy 2 oxoglutarate [cytosol] <-> 4 Hydroxy 2 oxoglutarate [peroxisome/glyoxysome]

3. Acetylcarnitine transport out of peroxisome (ACRNtp)
   O Acetylcarnitine [peroxisome/glyoxysome] -> O Acetylcarnitine [cytosol]

4. Acetate transport  peroxisomal (ACtp)
   Acetate [cytosol] <-> Acetate [peroxisome/glyoxysome]

5. AKG transporter  peroxisome (AKGtp)
   2-Oxoglutarate [cytosol] <-> 2-Oxoglutarate [peroxisome/glyoxysome]

6. Aspartate glutamate peroxisomal shuttle (ASPGLUtp)
   L-Aspartate [cytosol] + L-Glutamate [peroxisome/glyoxysome] <-> L-Aspartate [peroxisome/glyoxysome] + L-Glutamate [cytosol]

7. AMPATP transporter  peroxisomal (ATP2tp_H)
   AMP [peroxisome/glyoxysome] + ATP [cytosol] + H+ [peroxisome/glyoxysome] -> AMP [cytosol] + ATP [peroxisome/glyoxysome] + H+ [cytosol]
   Genes: ANT1

8. ADPATP transporter  peroxisomal (ATPtp_H)
   ADP [peroxisome/glyoxysome] + ATP [cytosol] + H+ [peroxisome/glyoxysome] -> ADP [cytosol] + ATP [peroxisome/glyoxysome] + H+ [cytosol]
   Genes: ANT1

9. CO2 peroxisomal transport (CO2tp)
   CO2 [cytosol] <-> CO2 [peroxisome/glyoxysome]

10. Carnitine acetylcarnitine carrier  peroxisomal (CRNCARtp)
   O Acetylcarnitine [peroxisome/glyoxysome] + L-Carnitine [cytosol] -> O Acetylcarnitine [cytosol] + L-Carnitine [peroxisome/glyoxysome]

11. Carnitine transport into peroxsiome (CRNtp)
   L-Carnitine [cytosol] -> L-Carnitine [peroxisome/glyoxysome]

12. Cystathione peroxisomal transport (CYSTtp)
   L-Cystathionine [cytosol] <-> L-Cystathionine [peroxisome/glyoxysome]

13. L erythro 4 hydroxyglutamate peroxisomal transport via diffusion (E4HGLUtp)
   L erythro 4 Hydroxyglutamate [cytosol] <-> L erythro 4 Hydroxyglutamate [peroxisome/glyoxysome]

14. Fatty acid peroxisomal transport (FA100tp)
   Decanoate (n-C10:0) [cytosol] -> Decanoate (n-C10:0) [peroxisome/glyoxysome]

15. Fatty acid peroxisomal transport (FA120tp)
   Dodecanoate (n-C12:0) [cytosol] -> Dodecanoate (n-C12:0) [peroxisome/glyoxysome]

16. Fatty acid peroxisomal transport via ABC system (FA140COAabcp)
   ATP [peroxisome/glyoxysome] + H2O [peroxisome/glyoxysome] + Tetradecanoyl-CoA (n-C14:0CoA) [cytosol] -> ADP [peroxisome/glyoxysome] + H+ [peroxisome/glyoxysome] + Phosphate [peroxisome/glyoxysome] + Tetradecanoyl-CoA (n-C14:0CoA) [peroxisome/glyoxysome]
   Genes: PXA1 and PXA2

17. Fatty acid peroxisomal transport (FA140tp)
   Tetradecanoate (n-C14:0) [cytosol] -> Tetradecanoate (n-C14:0) [peroxisome/glyoxysome]

18. Fatty acid peroxisomal transport via ABC system (FA141COAabcp)
   ATP [peroxisome/glyoxysome] + H2O [peroxisome/glyoxysome] + Tetradecenoyl-CoA (n-C14:1CoA) [cytosol] -> ADP [peroxisome/glyoxysome] + H+ [peroxisome/glyoxysome] + Phosphate [peroxisome/glyoxysome] + Tetradecenoyl-CoA (n-C14:1CoA) [peroxisome/glyoxysome]
   Genes: PXA1 and PXA2

19. Fatty acid peroxisomal transport (FA141tp)
   Tetradecenoate (n-C14:1) [cytosol] -> Tetradecenoate (n-C14:1) [peroxisome/glyoxysome]

20. Fatty acyl CoA peroxisomal transport via ABC system (FA160COAabcp)
   ATP [peroxisome/glyoxysome] + H2O [peroxisome/glyoxysome] + Palmitoyl-CoA (n-C16:0CoA) [cytosol] -> ADP [peroxisome/glyoxysome] + H+ [peroxisome/glyoxysome] + Phosphate [peroxisome/glyoxysome] + Palmitoyl-CoA (n-C16:0CoA) [peroxisome/glyoxysome]
   Genes: PXA1 and PXA2

21. Fatty acid peroxisomal transport (FA160tp)
   Hexadecanoate (n-C16:0) [cytosol] -> Hexadecanoate (n-C16:0) [peroxisome/glyoxysome]

22. Fatty acyl CoA peroxisomal transport via ABC system (FA161COAabcp)
   ATP [peroxisome/glyoxysome] + H2O [peroxisome/glyoxysome] + Hexadecenoyl-CoA (n-C16:1CoA) [cytosol] -> ADP [peroxisome/glyoxysome] + H+ [peroxisome/glyoxysome] + Hexadecenoyl-CoA (n-C16:1CoA) [peroxisome/glyoxysome] + Phosphate [peroxisome/glyoxysome]
   Genes: PXA1 and PXA2

23. Fatty acid peroxisomal transport (FA161tp)
   Hexadecenoate (n-C16:1) [cytosol] -> Hexadecenoate (n-C16:1) [peroxisome/glyoxysome]

24. Fatty acyl CoA transport via ABC system (FA180COAabcp)
   ATP [peroxisome/glyoxysome] + H2O [peroxisome/glyoxysome] + Stearoyl-CoA (n-C18:0CoA) [cytosol] -> ADP [peroxisome/glyoxysome] + H+ [peroxisome/glyoxysome] + Phosphate [peroxisome/glyoxysome] + Stearoyl-CoA (n-C18:0CoA) [peroxisome/glyoxysome]
   Genes: PXA1 and PXA2

25. Fatty acyl CoA peroxisomal transport via ABC system (FA181COAabcp)
   ATP [peroxisome/glyoxysome] + H2O [peroxisome/glyoxysome] + Octadecenoyl-CoA (n-C18:1CoA) [cytosol] -> ADP [peroxisome/glyoxysome] + H+ [peroxisome/glyoxysome] + Octadecenoyl-CoA (n-C18:1CoA) [peroxisome/glyoxysome] + Phosphate [peroxisome/glyoxysome]
   Genes: PXA1 and PXA2

26. Fatty acyl CoA peroxisomal transport via ABC system (FA182COAabcp)
   ATP [peroxisome/glyoxysome] + H2O [peroxisome/glyoxysome] + Octadecynoyl CoA n C182CoA [cytosol] -> ADP [peroxisome/glyoxysome] + H+ [peroxisome/glyoxysome] + Octadecynoyl CoA n C182CoA [peroxisome/glyoxysome] + Phosphate [peroxisome/glyoxysome]
   Genes: PXA1 and PXA2

27. Fatty acid peroxisomal transport (FA240tp)
   Tetracosanoate n C240 [cytosol] -> Tetracosanoate n C240 [peroxisome/glyoxysome]
   Genes: FAT1

28. Fatty acid peroxisomal transport (FA260tp)
   Hexacosanoate n C260 [cytosol] -> Hexacosanoate n C260 [peroxisome/glyoxysome]
   Genes: FAT1

29. Fatty acid peroxisomal transport (FA80tp)
   Octanoate (n-C8:0) [cytosol] -> Octanoate (n-C8:0) [peroxisome/glyoxysome]

30. Glyoxylate transport  peroxisomal (GLXtp)
   Glyoxylate [cytosol] <-> Glyoxylate [peroxisome/glyoxysome]

31. H2O transport  peroxisomal (H2Otp)
   H2O [cytosol] <-> H2O [peroxisome/glyoxysome]

32. Homocysteine peroxisomal transport via proton symport (HCYSt2p)
   H+ [cytosol] + L-Homocysteine [cytosol] <-> H+ [peroxisome/glyoxysome] + L-Homocysteine [peroxisome/glyoxysome]

33. Fatty acid intracellular transport (HEXCCOAtx)
   Hexacosanoyl CoA n C260CoA [cytosol] <-> Hexacosanoyl CoA n C260CoA [peroxisome/glyoxysome]

34. Ammonia peroxisomal transport (NH4tp)
   Ammonium [cytosol] <-> Ammonium [peroxisome/glyoxysome]

35. NMN peroxisomal transport via proton symport (NMNt2p)
   H+ [cytosol] + NMN [cytosol] <-> H+ [peroxisome/glyoxysome] + NMN [peroxisome/glyoxysome]

36. Phosphate peroxisomal transport via proton symport (PIt2p)
   H+ [cytosol] + Phosphate [cytosol] <-> H+ [peroxisome/glyoxysome] + Phosphate [peroxisome/glyoxysome]

37. Oxidized thioredoxin peroxisomal transport via diffusion (TRDOXtp)
   Oxidized thioredoxin [cytosol] <-> Oxidized thioredoxin [peroxisome/glyoxysome]

38. Reduced thioredoxin peroxisomal transport via diffusion (TRDRDtp)
   Reduced thioredoxin [cytosol] <-> Reduced thioredoxin [peroxisome/glyoxysome]

39. Fatty acid intracellular transport (TTCCOAtx)
   Tetracosanoyl CoA n C240CoA [cytosol] <-> Tetracosanoyl CoA n C240CoA [peroxisome/glyoxysome]

40. Tyrosine peroxisomal transport via proton symport (TYRt2p)
   H+ [cytosol] + L-Tyrosine [cytosol] <-> H+ [peroxisome/glyoxysome] + L-Tyrosine [peroxisome/glyoxysome]

41. Citratemalate antiport into peroxisome (CITtap)
   Citrate [peroxisome/glyoxysome] + L-Malate [cytosol] <-> Citrate [cytosol] + L-Malate [peroxisome/glyoxysome]

42. Citrateisocitrate antiport into peroxisome (CITtcp)
   Citrate [cytosol] + Isocitrate [peroxisome/glyoxysome] <-> Citrate [peroxisome/glyoxysome] + Isocitrate [cytosol]

43. Malateoxaloacetate shuttle (MALOAAtp)
   L-Malate [peroxisome/glyoxysome] + Oxaloacetate [cytosol] <-> L-Malate [cytosol] + Oxaloacetate [peroxisome/glyoxysome]

Genes: ANT1, PXA1, PXA2, FAT1